Path2Models BMID000000142214: Terpenoid backbone biosynthesis
Organism: Vibrio cholerae serotype O1 (strain ATCC 39541 / Ogawa 395 / O395)
22 reactions and 23 genes.
The model assigns no subsystems; reactions are grouped by the KEGG pathway of their KEGG reaction, so a group may be only a fragment of its pathway. Arrows are two-way because the pipeline did not curate directions.

1. Acetyl-CoA:acetyl-CoA C-acetyltransferase (MNXR341_i), EC 2.3.1.16, 2.3.1.9
   CoA + acetoacetyl-CoA(4-) <=> 2 acetyl-CoA(4-)  (intracellular)
   Genes: VC395_A0622

2. 1-Deoxy-D-xylulose-5-phosphate pyruvate-lyase (carboxylating) (MNXR1819_i), EC 2.2.1.7
   H(+) + pyruvate + D-glyceraldehyde 3-phosphate <=> CO(2) + 1-deoxy-D-xylulose 5-phosphate(2-)  (intracellular)
   Genes: VC395_0905 or MetaCyc_GI4W_511_MONOMER

3. ATP:(R)-5-diphosphomevalonate carboxy-lyase (adding ATP; isopentenyl-diphosphate-forming) (MNXR55296_i), EC 4.1.1.33
   H(+) + CO(2) + ADP + Isopentenyl diphosphate + phosphate <=> ATP + (R)-Mevalonate-5-diphosphate  (intracellular)

4. ATP:(R)-5-phosphomevalonate phosphotransferase (MNXR55839_i), EC 2.7.4.2
   (R)-Mevalonate-5-diphosphate + ADP <=> H(+) + ATP + (R)-5-phosphonatomevalonate(3-)  (intracellular)

5. ATP:(R)-mevalonate 5-phosphotransferase (MNXR3507_i), EC 2.7.1.36
   H(+) + (R)-5-phosphonatomevalonate(3-) + ADP <=> ATP + (R)-mevalonate  (intracellular)

6. (R)-Mevalonate:NADP+ oxidoreductase (CoA acylating) (MNXR2981_i), EC 1.1.1.34
   2 H(+) + (3S)-3-hydroxy-3-methylglutaryl-CoA(5-) + 2 NADPH <=> CoA + (R)-mevalonate + 2 NADP(+)  (intracellular)
   Genes: VC395_A0589 or MetaCyc_GI4W_3525_MONOMER

7. (R)-Mevalonate:NAD+ oxidoreductase (CoA-acetylating) (MNXR14942_i), EC 1.1.1.88
   2 H(+) + 2 NADH(2-) + (3S)-3-hydroxy-3-methylglutaryl-CoA(5-) <=> CoA + (R)-mevalonate + 2 NAD(+)  (intracellular)
   Genes: VC395_A0589

8. R08210 (MNXR55241_i), EC 1.17.1.2
   Dimethylallyl diphosphate + H2O + NAD(+) <=> H(+) + NADH(2-) + 1-hydroxy-2-methyl-2-(E)-butenyl 4-diphosphate  (intracellular)
   Genes: VC395_0702

9. (E)-4-hydroxy-3-methylbut-2-en-1-yl-diphosphate:oxidized ferredoxin oxidoreductase (hydrating) (MNXR57061_i), EC 1.17.7.1
   H(+) + 2-C-methyl-D-erythritol 2,4-cyclic diphosphate(2-) + 2 reduced ferredoxin <=> 2 oxidized ferredoxin + H2O + 1-hydroxy-2-methyl-2-(E)-butenyl 4-diphosphate  (intracellular)
   Genes: VC395_0776 or MetaCyc_GI4W_388_MONOMER

10. dimethyallyl diphosphate:NADP+ oxidoreductase (MNXR57608_i), EC 1.17.1.2
   Dimethylallyl diphosphate + H2O + NADP(+) <=> H(+) + NADPH + 1-hydroxy-2-methyl-2-(E)-butenyl 4-diphosphate  (intracellular)
   Genes: VC395_0702 or MetaCyc_GI4W_324_MONOMER

11. isopentenyl-diphosphate:NAD(P)+ oxidoreductase (MNXR57060_i), EC 1.17.1.2
   H2O + NADP(+) + Isopentenyl diphosphate <=> H(+) + NADPH + 1-hydroxy-2-methyl-2-(E)-butenyl 4-diphosphate  (intracellular)
   Genes: VC395_0702 or MetaCyc_GI4W_324_MONOMER

12. isopentenyl-diphosphate:NAD+ oxidoreductase (MNXR55660_i), EC 1.17.1.2
   H2O + NAD(+) + Isopentenyl diphosphate <=> H(+) + NADH(2-) + 1-hydroxy-2-methyl-2-(E)-butenyl 4-diphosphate  (intracellular)
   Genes: VC395_0702

13. 1-Deoxy-D-xylulose-5-phosphate isomeroreductase (MNXR1818_i), EC 1.1.1.267
   H(+) + NADPH + 1-deoxy-D-xylulose 5-phosphate(2-) <=> 2-C-methyl-D-erythritol 4-phosphate(2-) + NADP(+)  (intracellular)
   Genes: VC395_2370 or MetaCyc_GI4W_1913_MONOMER

14. CTP: 2-C-Methyl-D-erythritol 4-phosphate cytidylyltransferase (MNXR3483_i), EC 2.7.7.60
   H(+) + diphosphate(3-) + 4-CDP-2-C-methyl-D-erythritol(2-) <=> H(+) + 2-C-methyl-D-erythritol 4-phosphate(2-) + CTP(3-)  (intracellular)
   Genes: VC395_0545 or MetaCyc_GI4W_173_MONOMER

15. 2-trans,6-trans-farnesol:NADP+ 1-oxidoreductase (MNXR7098_i), EC 1.1.1.216
   H(+) + (2E,6E)-farnesal + NADPH <=> (2E,6E)-farnesol + NADP(+)  (intracellular)

16. ATP:4-(Cytidine 5'-diphospho)-2-C-methyl-D-erythritol 2-phosphotransferase (MNXR1102_i), EC 2.7.1.148
   H(+) + 4-CDP-2-C-methyl-D-erythritol 2-phosphate + ADP <=> 4-CDP-2-C-methyl-D-erythritol(2-) + ATP  (intracellular)
   Genes: VC395_2296 or MetaCyc_GI4W_1842_MONOMER

17. 2-Phospho-4-(cytidine 5'-diphospho)-2-C-methyl-D-erythritol CMP-lyase (cyclizing) (MNXR3474_i), EC 4.6.1.12
   4-CDP-2-C-methyl-D-erythritol 2-phosphate <=> 2-C-methyl-D-erythritol 2,4-cyclic diphosphate(2-) + CMP  (intracellular)
   Genes: VC395_0546 or MetaCyc_GI4W_174_MONOMER

18. Isopentenyl-diphosphate delta3-delta2-isomerase (MNXR55657_i), EC 5.3.3.2
   Dimethylallyl diphosphate <=> Isopentenyl diphosphate  (intracellular)

19. GPPSYN-RXN (MNXR55238_i), EC 2.5.1.1, 2.5.1.10, 2.5.1.29
   Dimethylallyl diphosphate + Isopentenyl diphosphate <=> Geranyl diphosphate + diphosphate(3-)  (intracellular)
   Genes: VC395_0906

20. Geranyl-diphosphate:isopentenyl-diphosphate geranyltrans-transferase (MNXR55607_i), EC 2.5.1.1, 2.5.1.10, 2.5.1.29
   Geranyl diphosphate + Isopentenyl diphosphate <=> diphosphate(3-) + Farnesyl diphosphate  (intracellular)
   Genes: VC395_0906 or MetaCyc_GI4W_512_MONOMER

21. (2E,6E)-farnesyl-diphosphate:isopentenyl-diphosphate cistransferase (adding 8 isopentenyl units) (MNXR55990_i), EC 2.5.1.31
   Farnesyl diphosphate + 8 Isopentenyl diphosphate <=> 8 diphosphate(3-) + Undecaprenyl diphosphate  (intracellular)
   Genes: VC395_2372 or MetaCyc_GI4W_1915_MONOMER

22. (2E,6E)-farnesyl-diphosphate:isopentenyl-diphosphate farnesyltranstransferase (adding 5 isopentenyl units) (MNXR55805_i), EC 2.5.1.90
   Farnesyl diphosphate + 5 Isopentenyl diphosphate <=> 5 diphosphate(3-) + all-trans-Octaprenyl diphosphate  (intracellular)
   Genes: VC395_0478 or MetaCyc_GI4W_2847_MONOMER